A KEGG organism pathway
Organism: Francisella tularensis subsp. holarctica OSU18 (Prokaryotes > Bacteria > other Gammaproteobacteria > Francisella)
The steps and any description are KEGG's general ones. This genome's genes are matched to them by orthology.

Reaction sequence 1
1) Pantothenate => D-4'-Phosphopantothenate. ATP + Pantothenate <=> ADP + D-4'-Phosphopantothenate (R03018, EC 2.7.1.33). Catalysed by type III pantothenate kinase: FTH_0674, FTH_1606.
2) D-4'-Phosphopantothenate => (R)-4'-Phosphopantothenoyl-L-cysteine. CTP + D-4'-Phosphopantothenate + L-Cysteine <=> CMP + Diphosphate + (R)-4'-Phosphopantothenoyl-L-cysteine (R04231, EC 6.3.2.5). Catalysed by phosphopantothenoylcysteine decarboxylase / phosphopantothenate---cysteine ligase: dfp (FTH_0802).
3) (R)-4'-Phosphopantothenoyl-L-cysteine => Pantetheine 4'-phosphate. (R)-4'-Phosphopantothenoyl-L-cysteine <=> Pantetheine 4'-phosphate + CO2 (R03269, EC 4.1.1.36). Catalysed by phosphopantothenoylcysteine decarboxylase / phosphopantothenate---cysteine ligase: dfp.
4) Pantetheine 4'-phosphate <=> Dephospho-CoA. ATP + Pantetheine 4'-phosphate <=> Diphosphate + Dephospho-CoA (R03035, EC 2.7.7.3). Catalysed by pantetheine-phosphate adenylyltransferase: coaD (FTH_1295).
5) Dephospho-CoA => CoA. ATP + Dephospho-CoA <=> ADP + CoA (R00130, EC 2.7.1.24). Catalysed by dephospho-CoA kinase: coaE (FTH_0308).

Reaction sequence 2
1) L-Valine <=> 3-Methyl-2-oxobutanoic acid. L-Valine + 2-Oxoglutarate <=> 3-Methyl-2-oxobutanoic acid + L-Glutamate (R01214, EC 2.6.1.42). Catalysed by branched-chain amino acid aminotransferase: ilvE (FTH_0122).
2) 3-Methyl-2-oxobutanoic acid => 2-Dehydropantoate. 5,10-Methylenetetrahydrofolate + 3-Methyl-2-oxobutanoic acid + H2O <=> Tetrahydrofolate + 2-Dehydropantoate (R01226, EC 2.1.2.11). Catalysed by 3-methyl-2-oxobutanoate hydroxymethyltransferase: panB (FTH_0677).
3) 2-Dehydropantoate <=> (R)-Pantoate. (R)-Pantoate + NADP+ <=> 2-Dehydropantoate + NADPH + H+ (R02472, EC 1.1.1.169). Catalysed by 2-dehydropantoate 2-reductase: FTH_0678.
4) New starting compound: L-Aspartate => beta-Alanine. L-Aspartate <=> beta-Alanine + CO2 (R00489, EC 4.1.1.11). Catalysed by aspartate 1-decarboxylase: panD (FTH_0675).
5) (R)-Pantoate + beta-Alanine => Pantothenate. ATP + (R)-Pantoate + beta-Alanine <=> AMP + Diphosphate + Pantothenate (R02473, EC 6.3.2.1). Catalysed by pantoate--beta-alanine ligase: panC (FTH_0676).

Further reactions
* CoA + Apo-[acyl-carrier protein] => Acyl-carrier protein + Adenosine 3',5'-bisphosphate. CoA + Apo-[acyl-carrier protein] <=> Adenosine 3',5'-bisphosphate + Acyl-carrier protein (R01625, EC 2.7.8.-). Catalysed by 4'-phosphopantetheinyl transferase: FTH_1792.
* Pyruvate => (S)-2-Acetolactate. (S)-2-Acetolactate + CO2 <=> 2 Pyruvate (R00226, EC 2.2.1.6). Catalysed by acetolactate synthase I/III small subunit: ilvH (FTH_0895).
* (S)-2-Acetolactate => (R)-2,3-Dihydroxy-3-methylbutanoate. (R)-2,3-Dihydroxy-3-methylbutanoate + NADP+ <=> (S)-2-Acetolactate + NADPH + H+ (R04439, EC 1.1.1.86). Catalysed by ketol-acid reductoisomerase: ilvC (FTH_0896).
* Pantetheine => Pantetheine 4'-phosphate. ATP + Pantetheine <=> ADP + Pantetheine 4'-phosphate (R02971, EC 2.7.1.33). Catalysed by type III pantothenate kinase: FTH_0674, FTH_1606.
* N-((R)-Pantothenoyl)-L-cysteine => (R)-4'-Phosphopantothenoyl-L-cysteine. ATP + N-((R)-Pantothenoyl)-L-cysteine <=> ADP + (R)-4'-Phosphopantothenoyl-L-cysteine (R04391, EC 2.7.1.33). Catalysed by type III pantothenate kinase: FTH_0674, FTH_1606.

This pathway is Pantothenate and CoA biosynthesis - Francisella tularensis subsp. holarctica OSU18.
KEGG pathway fth00770
Class: Metabolism > Metabolism of cofactors and vitamins

Modules complete in this genome
* Coenzyme A biosynthesis, pantothenate => CoA (M00120)
